One subsystem of PV4_base (Unsaif/metabolic_modelling_advancements), a genome-scale metabolic model of an organism or community that the file does not name: 21 reactions and 26 genes.
The model file names no subsystems; reactions are grouped by the subsystem or pathway that their identifiers have in BiGG, VMH, KEGG or MetaCyc, so a group may be only a fragment of its pathway.

1. Alcohol dehydrogenase (ethanol, NADP), EC 1.1.1.1, 1.1.1.184, 1.1.1.2
   Ethanol + Nicotinamide adenine dinucleotide phosphate <=> Acetaldehyde + H+ + Nicotinamide adenine dinucleotide phosphate - reduced  (cytosol)
   Genes: WP_011866844.1

2. Enolase, EC 4.2.1.11
   D-Glycerate 2-phosphate <=> H2O + Phosphoenolpyruvate  (cytosol)
   Genes: WP_011865007.1

3. Pyruvate kinase, EC 2.7.1.40
   ADP + H+ + Phosphoenolpyruvate => ATP + Pyruvate  (cytosol)
   Genes: WP_011865404.1 or WP_011865848.1

4. Pyruvate dehydrogenase, EC 2.3.1.12
   Coenzyme A + Nicotinamide adenine dinucleotide + Pyruvate => Acetyl-CoA + CO2 + Nicotinamide adenine dinucleotide - reduced  (cytosol)
   Genes: WP_011867225.1 and WP_011867226.1 and WP_011867227.1

5. Phosphoenolpyruvate synthase, EC 2.7.9.2
   ATP + H2O + Pyruvate => AMP + 2 H+ + Phosphoenolpyruvate + Phosphate  (cytosol)
   Genes: WP_011865348.1

6. L-lactate dehydrogenase, EC 1.1.1.27
   L-Lactate + Nicotinamide adenine dinucleotide <=> H+ + Nicotinamide adenine dinucleotide - reduced + Pyruvate  (cytosol)

7. Fructose-bisphosphate aldolase, EC 4.1.2.13
   D-Fructose 1,6-bisphosphate <=> Dihydroxyacetone phosphate + Glyceraldehyde 3-phosphate  (cytosol)
   Genes: WP_011864561.1

8. Triose-phosphate isomerase, EC 5.3.1.1
   Dihydroxyacetone phosphate <=> Glyceraldehyde 3-phosphate  (cytosol)
   Genes: WP_011866628.1

9. Glyceraldehyde-3-phosphate dehydrogenase, EC 1.2.1.59
   Glyceraldehyde 3-phosphate + Nicotinamide adenine dinucleotide + Phosphate <=> 3-Phospho-D-glyceroyl phosphate + H+ + Nicotinamide adenine dinucleotide - reduced  (cytosol)
   Genes: WP_011864225.1 or WP_011865798.1 or WP_011865800.1

10. Glyceraldehyde-3-phosphate dehydrogenase (NAD(P)+) (phosphorylating), EC 1.2.1.59
   3-Phospho-D-glyceroyl phosphate + H+ + Nicotinamide adenine dinucleotide phosphate - reduced => Glyceraldehyde 3-phosphate + Nicotinamide adenine dinucleotide phosphate + Phosphate  (cytosol)
   Genes: WP_011864225.1

11. Phosphoglycerate kinase, EC 2.7.2.3
   3-Phospho-D-glycerate + ATP <=> 3-Phospho-D-glyceroyl phosphate + ADP  (cytosol)
   Genes: WP_011864560.1

12. Fructose-bisphosphatase, EC 3.1.3.11
   D-Fructose 1,6-bisphosphate + H2O => D-Fructose 6-phosphate + Phosphate  (cytosol)
   Genes: WP_011864579.1

13. Glucose-6-phosphate isomerase, EC 5.3.1.9
   D-Glucose 6-phosphate <=> D-Fructose 6-phosphate  (cytosol)
   Genes: WP_011864892.1

14. Hexokinase (D-glucose:ATP), EC 2.7.1.2
   ATP + D-Glucose => ADP + D-Glucose 6-phosphate + H+  (cytosol)
   Genes: WP_011864759.1

15. PEPCK re, EC 4.1.1.32
   GTP + Oxaloacetate => CO2 + GDP + Phosphoenolpyruvate  (cytosol)
   Genes: WP_011867417.1

16. Phosphoglycerate mutase, EC 5.4.2.12
   D-Glycerate 2-phosphate <=> 3-Phospho-D-glycerate  (cytosol)
   Genes: WP_011865239.1 or WP_011867600.1

17. 1,4-alpha-glucan branching enzyme (glycogen -> bglycogen), EC 2.4.1.18
   Glycogen => Branching glycogen  (cytosol)
   Genes: WP_011864970.1

18. Glycogen debranching enzyme (bglycogen -> glycogen), EC 2.4.1.18
   Branching glycogen => Glycogen  (cytosol)
   Genes: WP_011864971.1

19. Glycogen phosphorylase
   Glycogen + Phosphate => D-Glucose 1-phosphate  (cytosol)
   Genes: WP_011864970.1 or WP_011864972.1

20. Glucose-1-phosphate adenylyltransferase, EC 2.7.7.27
   ATP + D-Glucose 1-phosphate + H+ => ADPglucose + Diphosphate  (cytosol)
   Genes: WP_011864973.1

21. Glycogen synthase (ADPGlc), EC 2.4.1.21
   ADPglucose => ADP + Glycogen + H+  (cytosol)
   Genes: WP_011864974.1 or WP_011865211.1

Subsystem: Glycolysis / Gluconeogenesis